515621.3 (emmamglass/PATHGENN): genome-scale metabolic model of Clostridium botulinum Ba4 str. 657
File 515621.3.sbml in the GitHub repository emmamglass/PATHGENN.

The model has 1153 reactions, 1222 metabolites and 1161 genes. Metabolites by compartment: cytosol 1171, extracellular 51.
The model file names no subsystems; reactions are grouped by the subsystem or pathway that their identifiers have in BiGG, VMH, KEGG or MetaCyc, so a group may be only a fragment of its pathway.

Subsystems (reactions, genes):
- Reactions with no subsystem: 100, 204
- Purine metabolism: 75, 115
- Pyrimidine metabolism: 71, 69
- Exchange and demand reactions: 52, 0
- Porphyrin and chlorophyll metabolism: 44, 53
- Transport: 44, 0
- Fatty acid biosynthesis: 36, 21
- Cysteine and methionine metabolism: 33, 47
- Glycolysis / Gluconeogenesis: 32, 54
- Arginine and proline metabolism: 25, 53
- Amino sugar and nucleotide sugar metabolism: 25, 30
- Glycine, serine and threonine metabolism: 24, 34
- Glycerophospholipid metabolism: 22, 29
- Alanine, aspartate and glutamate metabolism: 20, 36
- Metabolism of xenobiotics by cytochrome P450: 20, 3
- One carbon pool by folate: 17, 16
- Nicotinate and nicotinamide metabolism: 17, 21
- Pentose phosphate pathway: 16, 30
- Tryptophan metabolism: 16, 11
- Methane metabolism: 16, 26
- Phenylalanine metabolism: 15, 25
- Terpenoid backbone biosynthesis: 14, 12
- Ubiquinone and other terpenoid-quinone biosynthesis: 14, 29
- Fructose and mannose metabolism: 14, 27
- Histidine metabolism: 13, 17
- Folate biosynthesis: 13, 18
- Lysine biosynthesis: 13, 27
- Starch and sucrose metabolism: 12, 24
- Glycerolipid metabolism: 12, 21
- Pantothenate and CoA biosynthesis: 12, 10
- Pyruvate metabolism: 11, 27
- Phenylalanine, tyrosine and tryptophan biosynthesis: 11, 16
- Tyrosine metabolism: 11, 7
- Valine, leucine and isoleucine degradation: 10, 7
- Thiamine metabolism: 10, 13
- Riboflavin metabolism: 10, 12
- Drug metabolism - other enzymes: 9, 17
- Glyoxylate and dicarboxylate metabolism: 9, 20
- Selenocompound metabolism: 9, 27
- Propanoate metabolism: 9, 16
- Galactose metabolism: 9, 13
- Butanoate metabolism: 8, 14
- Peptidoglycan biosynthesis: 8, 12
- Drug metabolism - cytochrome P450: 7, 4
- Citrate cycle (TCA cycle): 7, 10
- Sulfur metabolism: 6, 11
- Vitamin B6 metabolism: 6, 4
- Glutathione metabolism: 6, 7
- Chlorocyclohexane and chlorobenzene degradation: 6, 3
- Nitrogen metabolism: 5, 18
- Fatty Acid Degradation: 5, 11
- Biotin metabolism: 5, 6
- Streptomycin biosynthesis: 5, 9
- Aminobenzoate degradation: 4, 5
- Pentose and glucuronate interconversions: 4, 5
- Chloroalkane and chloroalkene degradation: 4, 10
- Taurine and hypotaurine metabolism: 4, 5
- Valine, leucine and isoleucine biosynthesis: 4, 3
- D-Glutamine and D-glutamate metabolism: 4, 5
- Inositol phosphate metabolism: 4, 3
- Sphingolipid metabolism: 4, 4
- Monoterpenoid biosynthesis: 4, 1
- beta-Alanine metabolism: 3, 5
- Limonene and pinene degradation: 3, 4
- Ascorbate and aldarate metabolism: 3, 7
- Lipoic acid metabolism: 3, 3
- Benzoate degradation: 3, 3
- Naphthalene degradation: 3, 5
- D-Alanine metabolism: 3, 6
- phytyl diphosphate biosynthesis: 3, 1
- Lipopolysaccharide biosynthesis: 3, 3
- Nitrotoluene degradation: 3, 1
- Aminoacyl-tRNA biosynthesis: 2, 5
- molybdenum cofactor biosynthesis: 2, 8
- Ether lipid metabolism: 2, 5
- Butirosin and neomycin biosynthesis: 2, 6
- Fatty acid elongation: 2, 3
- Lysine degradation: 2, 3
- Biosynthesis of vancomycin group antibiotics: 2, 2
- Polyketide sugar unit biosynthesis: 2, 2
- Caprolactam degradation: 2, 4
- Biosynthesis of type II polyketide products: 2, 1
- Fluorobenzoate degradation: 2, 1
- Toluene degradation: 2, 1
- Carbon fixation in photosynthetic organisms: 2, 4
- Phenylpropanoid biosynthesis: 2, 2
- Cyanoamino acid metabolism: 2, 1
- archaetidylserine and archaetidylethanolamine biosynthesis: 2, 0
- Retinol metabolism: 1, 1
- trehalose degradation I (low osmolarity): 1, 5
- D-Arginine and D-ornithine metabolism: 1, 2
- fatty acid beta-oxidation II (peroxisome): 1, 4
- Glycosphingolipid biosynthesis - ganglio series: 1, 1
- superpathway of seleno-compound metabolism: 1, 4
- Tropane, piperidine and pyridine alkaloid biosynthesis: 1, 2
- superpathway of (Kdo)2-lipid A biosynthesis: 1, 1
- cyanate degradation: 1, 3
- glycerol degradation V: 1, 6
- Biosynthesis of unsaturated fatty acids: 1, 5
- enterobacterial common antigen biosynthesis: 1, 2
- pyruvate fermentation to acetate and lactate I: 1, 6
- Biosynthesis of ansamycins: 1, 3
- beta-alanine biosynthesis II: 1, 1
- acetyl-CoA fermentation to butanoate II: 1, 1
- superpathway of cytosolic glycolysis (plants), pyruvate dehydrogenase and TCA cycle: 1, 2
- Isoflavonoid biosynthesis: 1, 1
- S-methyl-5'-thioadenosine degradation III: 1, 2
- N-Glycan biosynthesis: 1, 1
- Steroid hormone biosynthesis: 1, 1
- Carotenoid biosynthesis: 1, 1
- Styrene degradation: 1, 1
- Synthesis and degradation of ketone bodies: 1, 1
- nitrate reduction I (denitrification): 1, 0
- rubber biosynthesis: 1, 0
- 4-aminophenol degradation: 1, 0
- poly(ribitol phosphate) wall teichoic acid biosynthesis I (B. subtilis): 1, 0
- L-lysine biosynthesis I: 1, 0
- iron reduction and absorption: 1, 0
- L-methionine biosynthesis IV (archaea): 1, 0
- Bisphenol degradation: 1, 0
- L-isoleucine biosynthesis II: 1, 0
- superpathway of phospholipid biosynthesis I (bacteria): 1, 0
- nitrite-dependent anaerobic methane oxidation: 1, 0
- nitrate reduction V (assimilatory): 1, 0

Biomass reaction Biomass Reaction: 0.4 Protein biosynthesis + 0.15 RNA transcription + 0.05 DNA replication + 0.05 Lipid + 0.2 Cell Wall polymer + 0.2 Cofactor Pool + 20 H2O + 20 ATP => Biomass + 20 ADP + 20 Phosphate